One subsystem of SRR9206475.asm1 (Gibbons-Lab/2021_microbiome_course_data), a genome-scale metabolic model of an organism or community that the file does not name: 7 reactions and 5 genes.
The model file names no subsystems; reactions are grouped by the subsystem or pathway that their identifiers have in BiGG, VMH, KEGG or MetaCyc, so a group may be only a fragment of its pathway.

1. Fatty acid  CoA ligase  hexadecanoate, EC 6.2.1.3
   ATP + CoA + Hexadecanoate (n-C16:0) → AMP + Palmitoyl-CoA (n-C16:0CoA) + Diphosphate  (cytosol)
   Genes: k141_266_175 or k141_294_203 or k141_549_137 or k141_687_44 or k141_873_19

2. Fatty acid  CoA ligase  hexadecenoate
   ATP + CoA + Hexadecenoate (n-C16:1) → AMP + Hexadecenoyl-CoA (n-C16:1CoA) + Diphosphate  (cytosol)
   Genes: k141_266_175 or k141_294_203 or k141_549_137 or k141_687_44 or k141_873_19

3. Fatty acid  CoA ligase  octadecanoate, EC 6.2.1.3
   ATP + CoA + Octadecanoate (n-C18:0) → AMP + Diphosphate + Stearoyl-CoA (n-C18:0CoA)  (cytosol)
   Genes: k141_266_175 or k141_294_203 or k141_549_137 or k141_687_44 or k141_873_19

4. Fatty acid  CoA ligase  octadecenoate
   ATP + CoA + Octadecenoate (n-C18:1) → AMP + Octadecenoyl-CoA (n-C18:1CoA) + Diphosphate  (cytosol)
   Genes: k141_266_175 or k141_294_203 or k141_549_137 or k141_687_44 or k141_873_19

5. Fatty-acid--CoA ligase
   ATP + CoA + Vaccenic acid → AMP + Diphosphate + Vaccenyl coenzyme A  (cytosol)
   Genes: k141_266_175 or k141_687_44 or k141_873_19

6. Linoleic acid:CoA ligase (AMP-forming), EC 6.2.1.3
   ATP + CoA + Linoleic acid (all cis C18:2) n-6 → AMP + Linoleic coenzyme A + Diphosphate  (cytosol)
   Genes: k141_266_175 or k141_294_203 or k141_549_137 or k141_687_44 or k141_873_19

7. Fatty-acid--CoA ligase (octanoate), EC 6.2.1.3
   ATP + CoA + Octanoate (n-C8:0) → AMP + Octanoyl-CoA (n-C8:0CoA) + Diphosphate  (cytosol)
   Genes: k141_266_175 or k141_294_203 or k141_549_137 or k141_687_44 or k141_873_19

Genes: k141_266_175, k141_294_203, k141_549_137, k141_687_44, k141_873_19

Subsystem: Fatty acid activation